Galactose metabolism in an organism or community that the file does not name
Subsystem of KG4_re.fbamodel (YunliEricHsieh/IMIC), a genome-scale metabolic model of an organism or community that the file does not name. It holds 7 reactions and 10 genes.
The model file names no subsystems; reactions are grouped by the subsystem or pathway that their identifiers have in BiGG, VMH, KEGG or MetaCyc, so a group may be only a fragment of its pathway.

1. ATP:D-tagatose-6-phosphate 1-phosphotransferase (rxn02314_c0), EC 2.7.1.11, 2.7.1.144, 2.7.1.56
   ATP + D-Tagatose 6-phosphate ⇌ ADP + H+ + D-Tagatose 1,6-biphosphate  (cytosol)
   Genes: gene-HLX46_RS07090

2. UDPglucose 4-epimerase (rxn00214_c0), EC 5.1.3.2
   UDP-glucose ⇌ UDP-galactose  (cytosol)
   Genes: gene-HLX46_RS02420

3. UDP-D-galactopyranose furanomutase (rxn00358_c0), EC 5.4.99.9
   UDP-galactose ⇌ UDP-D-galacto-1,4-furanose  (cytosol)
   Genes: gene-HLX46_RS06920

4. sucrose glucohydrolase (rxn00575_c0), EC 3.2.1.48, 3.2.1.20, 3.2.1.10
   H2O + Sucrose → D-Glucose + D-Fructose  (cytosol)
   Genes: gene-HLX46_RS00610 and gene-HLX46_RS14260

5. Protein-N(pai)-phosphohistidine:sugar N(pai)-phosphotransferase (rxn06934_c0), EC 2.7.1.69
   Dulcose + Protein N-pros-phosphohistidine ⇌ Galactitol 1-phosphate + Protein histidine  (cytosol)
   Genes: gene-HLX46_RS14160 or gene-HLX46_RS14165 or gene-HLX46_RS00375

6. N-Acetyl-D-galactosamine 6-phosphate amidohydrolase (rxn03504_c0), EC 3.5.1.25
   H2O + N-Acetyl-D-galactosamine 6-phosphate ⇌ Acetate + D-Galactosamine 6-phosphate  (cytosol)
   Genes: gene-HLX46_RS08975

7. ATP:D-galactose 1-phosphotransferase (rxn00808_c0), EC 2.7.1.6
   ATP + Galactose → ADP + H+ + D-Galactose 1-phosphate  (cytosol)
   Genes: gene-HLX46_RS00420